EMBL GEMs Hungatella hathewayi DSM 13479: Tyrosine, Tryptophan, and Phenylalanine Metabolism
Organism: Hungatella hathewayi DSM 13479
20 reactions and 25 genes.
The model file names no subsystems; reactions are grouped by the subsystem or pathway that their identifiers have in BiGG, VMH, KEGG or MetaCyc, so a group may be only a fragment of its pathway.

1. 3-deoxy-D-arabino-heptulosonate 7-phosphate synthetase, EC 2.5.1.54
   D-Erythrose 4-phosphate + H2O + Phosphoenolpyruvate -> 2-Dehydro-3-deoxy-D-arabino-heptonate 7-phosphate + Phosphate  (cytosol)
   Genes: WP_006775366.1 or NQ487_RS25605

2. 3-dehydroquinate synthase, EC 4.2.3.4
   2-Dehydro-3-deoxy-D-arabino-heptonate 7-phosphate -> 3-Dehydroquinate + Phosphate  (cytosol)
   Genes: aroB

3. 3-dehydroquinate dehydratase, irreversible, EC 4.2.1.10
   3-Dehydroquinate -> 3-Dehydroshikimate + H2O  (cytosol)
   Genes: aroQ

4. Shikimate dehydrogenase, EC 1.1.1.282
   3-Dehydroshikimate + H+ + NADPH <-> NADP+ + Shikimate  (cytosol)
   Genes: aroE

5. Shikimate kinase, EC 2.7.1.71
   ATP + Shikimate -> ADP + H+ + Shikimate 5-phosphate  (cytosol)
   Genes: NQ487_RS00560

6. 3-phosphoshikimate 1-carboxyvinyltransferase, EC 2.5.1.19
   Phosphoenolpyruvate + Shikimate 5-phosphate <-> 5-O-(1-Carboxyvinyl)-3-phosphoshikimate + Phosphate  (cytosol)
   Genes: aroA

7. Chorismate synthase, EC 4.2.3.5
   5-O-(1-Carboxyvinyl)-3-phosphoshikimate -> Chorismate + Phosphate  (cytosol)
   Genes: aroC

8. Anthranilate synthase, EC 4.1.3.27
   Chorismate + L-Glutamine -> Anthranilate + L-Glutamate + H+ + Pyruvate  (cytosol)
   Genes: NQ487_RS25405 or NQ487_RS02260 or (NQ487_RS25405 and NQ487_RS25400)

9. Anthranilate phosphoribosyltransferase, EC 2.4.2.18
   Anthranilate + 5-Phospho-alpha-D-ribose 1-diphosphate -> Diphosphate + N-(5-Phospho-D-ribosyl)anthranilate  (cytosol)
   Genes: WP_006777104.1 or NQ487_RS25405 or WP_006777179.1

10. Phosphoribosylanthranilate isomerase (irreversible), EC 5.3.1.24
   N-(5-Phospho-D-ribosyl)anthranilate -> 1-(2-Carboxyphenylamino)-1-deoxy-D-ribulose 5-phosphate  (cytosol)
   Genes: NQ487_RS25420

11. Indole-3-glycerol-phosphate synthase, EC 4.1.1.48
   1-(2-Carboxyphenylamino)-1-deoxy-D-ribulose 5-phosphate + H+ -> C'-(3-Indolyl)-glycerol 3-phosphate + CO2 + H2O  (cytosol)
   Genes: trpC

12. Tryptophan synthase (indoleglycerol phosphate), EC 4.2.1.20
   C'-(3-Indolyl)-glycerol 3-phosphate + L-Serine -> Glyceraldehyde 3-phosphate + H2O + L-Tryptophan  (cytosol)
   Genes: (WP_006777100.1 and trpB) or (WP_006777631.1 and trpB)

13. Tryptophan synthase (indoleglycerol phosphate), EC 4.2.1.20
   C'-(3-Indolyl)-glycerol 3-phosphate -> Glyceraldehyde 3-phosphate + Indole  (cytosol)
   Genes: WP_006777631.1

14. Tryptophan synthase (indole), EC 4.2.1.20
   Indole + L-Serine -> H2O + L-Tryptophan  (cytosol)
   Genes: trpB

15. Phenylalanine transaminase, EC 2.6.1.9
   2-Oxoglutarate + L-Phenylalanine <-> L-Glutamate + Phenylpyruvate  (cytosol)
   Genes: hisH or NQ487_RS24950 or WP_006777424.1 or NQ487_RS02515

16. Tyrosine transaminase, EC 2.6.1.1, 2.6.1.5, 2.6.1.57
   2-Oxoglutarate + L-Tyrosine <-> 3-(4-Hydroxyphenyl)pyruvate + L-Glutamate  (cytosol)
   Genes: hisH or NQ487_RS24950 or WP_006777424.1 or NQ487_RS02515

17. Chorismate mutase, EC 5.4.99.5
   Chorismate -> Prephenate  (cytosol)
   Genes: NQ487_RS04375 or pheA or WP_006775366.1

18. Prephenate dehydrogenase, EC 1.3.1.12
   NAD+ + Prephenate -> 3-(4-Hydroxyphenyl)pyruvate + CO2 + NADH  (cytosol)
   Genes: NQ487_RS18595

19. Prephenate dehydratase, EC 4.2.1.91
   H+ + Prephenate -> CO2 + H2O + Phenylpyruvate  (cytosol)
   Genes: pheA

20. Quinate dehydrogenase, EC 1.1.1.282
   NAD+ + Quinate <-> 3-Dehydroquinate + 2 H+ + NADH  (cytosol)
   Genes: aroE